One subsystem of AGORA2 Escherichia coli DEC7E, a genome-scale metabolic model of Escherichia coli DEC7E, version 2.01: 185 reactions and 4 genes.

1. 1-hydroxy S-ibuprofen beta-glucuronidase
   1-hydroxy S-ibuprofen-glucuronide + H2O → 1-hydroxy S-ibuprofen + D-glucuronate + H+  (cytosol)
   Genes: 868169.3.1745_56.peg

2. 1-OH-midazolam-glucuronide beta-glucuronidase
   1-OH-midazolam-glucuronide + H2O → 1-OH-midazolam + D-glucuronate  (cytosol)
   Genes: 868169.3.1745_56.peg

3. 2-hydroxy-atorvastatin-acyl-glucuronide beta-glucuronidase
   2-hydroxy-atorvastatin-acyl-glucuronide + H2O → 2-hydroxy-atorvastatin-acid / ortho-hydroxy-atorvastatin acid + D-glucuronate + H+  (cytosol)
   Genes: 868169.3.1745_56.peg

4. 2-hydroxy-atorvastatin-lactone-glucuronide beta-glucuronidase
   2-hydroxy-atorvastatin-lactone-glucuronide + H2O → 2-hydroxy-atorvastatin-lactone / ortho-hydroxy-atorvastatin lactone + D-glucuronate  (cytosol)
   Genes: 868169.3.1745_56.peg

5. 2-hydroxy-S-ibuprofen beta-glucuronidase
   2-hydroxy S-ibuprofen-glucuronide + H2O → 2-hydroxy-S-ibuprofen + D-glucuronate + H+  (cytosol)
   Genes: 868169.3.1745_56.peg

6. 2-Hydroxy Carbamazepine Glucuronide beta-glucuronidase
   2-Hydroxy Carbamazepine Glucuronide + H2O → 2-Hydroxycarbamazepine + D-glucuronate  (cytosol)
   Genes: 868169.3.1745_56.peg

7. 2-Hydroxymetronidazole Glucuronide beta-glucuronidase
   2-Hydroxymetronidazole Glucuronide + H2O → 2-Hydroxymetronidazole + D-glucuronate  (cytosol)
   Genes: 868169.3.1745_56.peg

8. 3-hydroxy S-ibuprofen beta-glucuronidase
   3-hydroxy S-ibuprofen-glucuronide + H2O → 3-hydroxy S-ibuprofen + D-glucuronate + H+  (cytosol)
   Genes: 868169.3.1745_56.peg

9. 3-Hydroxy Carbamazepine Glucuronide beta-glucuronidase
   3-Hydroxy Carbamazepine Glucuronide + H2O → 3-Hydroxycarbamazepine + D-glucuronate  (cytosol)
   Genes: 868169.3.1745_56.peg

10. 3-Hydroxydesloratadine Glucuronide beta-glucuronidase
   3-Hydroxydesloratadine Glucuronide + H2O → 3-Hydroxydesloratadine + D-glucuronate  (cytosol)
   Genes: 868169.3.1745_56.peg

11. 3-Hydroxy N-Desethylamiodarone Glucuronide (3-Hydroxy_MDEA_Glc) (M15) beta-glucuronidase
   3-Hydroxy N-Desethylamiodarone Glucuronide (3-Hydroxy_MDEA_Glc) (M15) + H2O → 3-Hydroxy N-Desethylamiodarone (3-Hydroxy_MDEA) (M8) + D-glucuronate  (cytosol)
   Genes: 868169.3.1745_56.peg

12. 3-Hydroxymorphinan O-Glucuronide beta-glucuronidase
   3-Hydroxymorphinan O-Glucuronide + H2O → 3-Hydroxymorphinan + D-glucuronate  (cytosol)
   Genes: 868169.3.1745_56.peg

13. 4-Dehydroxytempol 1-O-Glucuronide beta-glucuronidase
   4-Dehydroxytempol 1-O-Glucuronide + H2O → 4-Dehydroxytempol + D-glucuronate + H+  (cytosol)
   Genes: 868169.3.1745_56.peg

14. 4-OH-midazolam-glucuronide beta-glucuronidase
   4-OH-midazolam-glucuronide + H2O → 4-OH-midazolam + D-glucuronate  (cytosol)
   Genes: 868169.3.1745_56.peg

15. 4-Hydroxydiclofenac Glucuronide beta-glucuronidase
   4-Hydroxydiclofenac Glucuronide + H2O → 4-Hydroxydiclofenac + D-glucuronate + H+  (cytosol)
   Genes: 868169.3.1745_56.peg

16. 4-Hydroxybenzyl Ketoprofen Glucuronide beta-glucuronidase
   4-Hydroxybenzyl Ketoprofen Glucuronide + H2O → 4-Hydroxybenzyl Ketoprofen + D-glucuronate + H+  (cytosol)
   Genes: 868169.3.1745_56.peg

17. 4-Hydroxy Levamisole Glucuronide beta-glucuronidase
   4-Hydroxy Levamisole Glucuronide + H2O → 4-Hydroxy Levamisole (M1) + D-glucuronate  (cytosol)
   Genes: 868169.3.1745_56.peg

18. 4-Hydroxymethamphetamine Glucuronide beta-glucuronidase
   4-Hydroxymethamphetamine Glucuronide + H2O → 4-Hydroxymethamphetamine + D-glucuronate + H+  (cytosol)
   Genes: 868169.3.1745_56.peg

19. 4-Hydroxypropranolol Glucuronide beta-glucuronidase
   4-Hydroxypropranolol Glucuronide + H2O → 4-Hydroxypropanolol + D-glucuronate  (cytosol)
   Genes: 868169.3.1745_56.peg

20. 4-Hydroxy Triazolam Glucuronide beta-glucuronidase
   4-Hydroxy Triazolam Glucuronide + H2O → 4-Hydroxytriazolam + D-glucuronate  (cytosol)
   Genes: 868169.3.1745_56.peg

21. 4-Hydroxyvoriconazole Glucuronide beta-glucuronidase
   4-Hydroxyvoriconazole Glucuronide + H2O → 4-Hydroxyvoriconazole + D-glucuronate + H+  (cytosol)
   Genes: 868169.3.1745_56.peg

22. Dihydrouracil Dehydrogenase (NADP) (5,6-dihydro-fluorouracil)
   5,6-Dihydro-5-fluorouracil + NADP+ ⇌ 5-Fluorouracil + H+ + NADPH  (cytosol)
   Genes: 868169.3.2378_36.peg

23. 5-hydroxy-fluvastatin-glucuronide beta-glucuronidase
   5-hydroxy-fluvastatin-glucuronide + H2O → 5-hydroxy-fluvastatin + D-glucuronate  (cytosol)
   Genes: 868169.3.1745_56.peg

24. 5-Hydroxy-Sulfapyridine-O-Glucuronide beta-glucuronidase
   5-Hydroxy-Sulfapyridine-O-Glucuronide + H2O → 5-Hydroxy-Sulfapyridine + D-glucuronate + H+  (cytosol)
   Genes: 868169.3.1745_56.peg

25. 6-beta-OH-gliclazide-glucuronide beta-glucuronidase
   6-beta-OH-gliclazide-glucuronide + H2O → 6-beta-OH-gliclazide + D-glucuronate  (cytosol)
   Genes: 868169.3.1745_56.peg

26. 6-hydroxy-fluvastatin-glucuronide beta-glucuronidase
   6-hydroxy-fluvastatin-glucuronide + H2O → 6-hydroxy-fluvastatin + D-glucuronate  (cytosol)
   Genes: 868169.3.1745_56.peg

27. 7-beta-OH-gliclazide beta-glucuronidase
   7-beta-OH-gliclazide-glucuronide + H2O → 7-beta-OH-gliclazide + D-glucuronate  (cytosol)
   Genes: 868169.3.1745_56.peg

28. 7-hydroxy-Efavirenz Glucuronide beta-glucuronidase
   7-hydroxy-Efavirenz Glucuronide + H2O → 7-hydroxy-Efavirenz + D-glucuronate + H+  (cytosol)
   Genes: 868169.3.1745_56.peg

29. 8 14-Dihydroxyefavirenz Glucuronide beta-glucuronidase
   8,14-Dihydroxyefavirenz Glucuronide + H2O → 8,14-Dihydroxyefavirenz + D-glucuronate + H+  (cytosol)
   Genes: 868169.3.1745_56.peg

30. 8-hydroxy-Efavirenz Glucuronide beta-glucuronidase
   8-hydroxy-Efavirenz Glucuronide + H2O → 8-hydroxy-Efavirenz + D-glucuronate + H+  (cytosol)
   Genes: 868169.3.1745_56.peg

31. 5-aminosalicylic acid acetylation
   5-Aminosalicylic Acid (Mesalamine) + Acetyl-CoA → N-Acetyl-5-Aminosalicylic Acid + CoA  (cytosol)
   Genes: 868169.3.1563_48.peg

32. Acetaminophen glucuronide beta-glucuronidase
   Acetaminophen glucuronide + H2O → acetaminophen/ paracetamol + D-glucuronate  (cytosol)
   Genes: 868169.3.1745_56.peg

33. Acetaminophen Glucuronide beta-glucuronidase
   Acetaminophen Glucuronide + H2O → acetaminophen/ paracetamol + D-glucuronate  (cytosol)
   Genes: 868169.3.1745_56.peg

34. Acetyl 4-Aminobenzoylglycine Glucuronide beta-glucuronidase
   Acetyl 4-Aminobenzoylglycine Glucuronide + H2O → Acetyl 4-Aminobenzoylglycine + D-glucuronate  (cytosol)
   Genes: 868169.3.1745_56.peg

35. Glycerone Phosphate Phosphohydrolase (Fostamatinib), periplasmatic
   O2 [periplasm] + R788 (Fostamatinib) [periplasm] → CO2 [periplasm] + H+ [cytosol] + phosphate [cytosol] + R406 [periplasm]

36. 4-Hydroxyalprazolam Glucuronide beta-glucuronidase
   4-Hydroxyalprazolam Glucuronide + H2O → 4-Hydroxyalprazolam + D-glucuronate  (cytosol)
   Genes: 868169.3.1745_56.peg

37. Alpha-Hydroxyalprazolam Glucuronide beta-glucuronidase
   Alpha-Hydroxyalprazolam Glucuronide + H2O → Alpha-Hydroxyalprazolam + D-glucuronate  (cytosol)
   Genes: 868169.3.1745_56.peg

38. Desmethylalfentanil Glucuronide (AM14 Glucuronide) beta-glucuronidase
   Desmethylalfentanil Glucuronide (AM14 Glucuronide) + H2O → Desmethylalfentanil (AM14) + D-glucuronate + H+  (cytosol)
   Genes: 868169.3.1745_56.peg

39. AM1c-glucuronide (cyclosporine) beta-glucuronidase
   AM1c-glucuronide (cyclosporine) + H2O → AM1c (cyclosporine) + D-glucuronate  (cytosol)
   Genes: 868169.3.1745_56.peg

40. N-(4-Hydroxyphenyl)Propanamide Glucuronide (AM5 Glucuronide) beta-glucuronidase
   N-(4-Hydroxyphenyl)Propanamide Glucuronide (AM5 Glucuronide) + H2O → N-(4-Hydroxyphenyl)Propanamide (AM5) + D-glucuronate + H+  (cytosol)
   Genes: 868169.3.1745_56.peg

41. Desmethylnoralfentanil Glucuronide (AM6 Glucuronide) beta-glucuronidase
   Desmethylnoralfentanil Glucuronide (AM6 Glucuronide) + H2O → Desmethylnoralfentanil (AM6) + D-glucuronate + H+  (cytosol)
   Genes: 868169.3.1745_56.peg

42. Carboxylamiodarone Glucuronide (M19) beta-glucuronidase
   Carboxylamiodarone Glucuronide (M19) + H2O → Carboxylamiodarone (M12) + D-glucuronate + H+  (cytosol)
   Genes: 868169.3.1745_56.peg

43. Amiodarone Glucuronide (M16) beta-glucuronidase
   Amiodarone Glucuronide (M16) + H2O → Amiodarone + D-glucuronate + H+  (cytosol)
   Genes: 868169.3.1745_56.peg

44. Amantadine M6 Glucuronide beta-glucuronidase
   Amantadine M6 Glucuronide + H2O → Oxidation Product Of M3 M6 + D-glucuronate  (cytosol)
   Genes: 868169.3.1745_56.peg

45. 4-Aminobenzoylglycine Glucuronide beta-glucuronidase
   4-Aminobenzoylglycine Glucuronide + H2O → 4-Aminobenzoylglycine + D-glucuronate  (cytosol)
   Genes: 868169.3.1745_56.peg

46. atorvastatin-acyl-glucuronide / G2 beta-glucuronidase
   atorvastatin-acyl-glucuronide / G2 → atorvastatin-lactone + D-glucuronate  (cytosol)
   Genes: 868169.3.1745_56.peg

47. atorvastatin-ether-glucuronide -G1 beta-glucuronidase
   atorvastatin-ether-glucuronide -G1 + 2 H2O → atorvastatin-acid + 2 D-glucuronate  (cytosol)
   Genes: 868169.3.1745_56.peg

48. atorvastatin-lactone-ether-glucuronide / G3 beta-glucuronidase
   atorvastatin-lactone-ether-glucuronide / G3 + H2O → atorvastatin-lactone + D-glucuronate  (cytosol)
   Genes: 868169.3.1745_56.peg

49. Bis-(P-Hydroxy-Phenyl)-Pyridyl-2-Methane Glucuronide beta-glucuronidase
   Bis-(P-Hydroxy-Phenyl)-Pyridyl-2-Methane Glucuronide + H2O → (Bis-(P-Hydroxyphenyl)-Pyridyl-2-Methane + D-glucuronate + H+  (cytosol)
   Genes: 868169.3.1745_56.peg

50. BILR M10 beta-glucuronidase
   BILR M10 + H2O → BILR 355 + D-glucuronate + H+  (cytosol)
   Genes: 868169.3.1745_56.peg

51. BILR M12 beta-glucuronidase
   BILR M12 + H2O → BILR M7 + D-glucuronate + H+  (cytosol)
   Genes: 868169.3.1745_56.peg

52. BILR M15 beta-glucuronidase
   BILR M15 + H2O → BILR M14 + D-glucuronate + H+  (cytosol)
   Genes: 868169.3.1745_56.peg

53. BILR M16 beta-glucuronidase
   BILR M16 + H2O → BILR 355 + D-glucuronate + H+  (cytosol)
   Genes: 868169.3.1745_56.peg

54. Bosentan Glucuronide beta-glucuronidase
   Bosentan Glucuronide + H2O → Bosentan + D-glucuronate + H+  (cytosol)
   Genes: 868169.3.1745_56.peg

55. Benzoic Acid Glucuronide beta-glucuronidase
   Benzoic Acid Glucuronide + H2O → benzoate + D-glucuronate + H+  (cytosol)
   Genes: 868169.3.1745_56.peg

56. Chloramphenicol Microbiota nitroreduction, periplasmatic
   Chloramphenicol [periplasm] + H+ [cytosol] + NADPH [cytosol] ⇌ H2O [cytosol] + NADP+ [cytosol] + Nitrosochloramphenicol [periplasm]

57. S-carboxy ibuprofen beta-glucuronidase
   S-carboxy ibuprofen glucuronide + H2O → S-carboxy ibuprofen + D-glucuronate + H+  (cytosol)
   Genes: 868169.3.1745_56.peg

58. Carbamazepine Glucuronide beta-glucuronidase
   Carbamazepine Glucuronide + H2O → Carbamazepine + D-glucuronate  (cytosol)
   Genes: 868169.3.1745_56.peg

59. Cytochrome Cbb3 oxidase (Ubiquinol), periplasmatic
   4 H+ [cytosol] + 0.5 O2 [cytosol] + Ubiquinol-8 [cytosol] → H2O [cytosol] + 4 H+ [periplasm] + Ubiquinone-8 [cytosol]

60. CD6168 Glucuronide beta-glucuronidase
   CD6168 Glucuronide + H2O → CD6168 + D-glucuronate + 2 H+  (cytosol)
   Genes: 868169.3.1745_56.peg

61. Chloramphenicol 3-Glucuronide beta-glucuronidase
   Chloramphenicol 3-Glucuronide + H2O → Chloramphenicol + D-glucuronate  (cytosol)
   Genes: 868169.3.1745_56.peg

62. Carboxycelecoxib Glucuronide beta-glucuronidase
   Carboxycelecoxib Glucuronide + H2O → Carboxycelecoxib + D-glucuronate + H+  (cytosol)
   Genes: 868169.3.1745_56.peg

63. Celecoxib Glucuronide beta-glucuronidase
   Celecoxib Glucuronide + H2O → Celecoxib + D-glucuronate  (cytosol)
   Genes: 868169.3.1745_56.peg

64. Clopidogrel Acyl-Beta-D-Glucuronide beta-glucuronidase
   Clopidogrel Acyl-Beta-D-Glucuronide + H2O → Clopidogrel Carboxylic Acid + D-glucuronate  (cytosol)
   Genes: 868169.3.1745_56.peg

65. cerivastatin-M1-glucuronide beta-glucuronidase
   cerivastatin-M1-glucuronide + H2O → cerivastatin-M1 + D-glucuronate  (cytosol)
   Genes: 868169.3.1745_56.peg

66. cerivastatin-M23-glucuronide beta-glucuronidase
   cerivastatin-M23-glucuronide + H2O → cerivastatin-M23 + D-glucuronate  (cytosol)
   Genes: 868169.3.1745_56.peg

67. Clonazepam Microbiota nitroreduction, periplasmatic
   Clonazepam [periplasm] + 3 H+ [cytosol] + 3 NADPH [cytosol] ⇌ 7-Aminoclonazepam [periplasm] + 2 H2O [cytosol] + 3 NADP+ [cytosol]

68. Deaminated Amiodarone Glucuronide (M14) beta-glucuronidase
   Deaminated Amiodarone Glucuronide (M14) + H2O → Deaminated Amiodarone (M5) + D-glucuronate  (cytosol)
   Genes: 868169.3.1745_56.peg

69. Diclofenac Acyl Glucuronide beta-glucuronidase
   Diclofenac Acyl Glucuronide + H2O → Diclofenac + D-glucuronate + H+  (cytosol)
   Genes: 868169.3.1745_56.peg

70. Di-N-Desethylamiodarone Glucuronide Conjugate (DDEA_Glc) beta-glucuronidase
   Di-N-Desethylamiodarone Glucuronide Conjugate (DDEA_Glc) + H2O → Di-N-Desethylamiodarone (DDEA) + D-glucuronate  (cytosol)
   Genes: 868169.3.1745_56.peg

71. Desmethylastemozole Glucuronide beta-glucuronidase
   Desmethylastemozole Glucuronide + H2O → Desmethylastemizole + D-glucuronate  (cytosol)
   Genes: 868169.3.1745_56.peg

72. Digoxin 16-Glucuronide beta-glucuronidase
   Digoxin 16-Glucuronide + H2O → Digoxin + D-glucuronate + H+  (cytosol)
   Genes: 868169.3.1745_56.peg

73. Deleobuvir Glucuronide beta-glucuronidase
   Deleobuvir Glucuronide + H2O → Deleobuvir + D-glucuronate + 2 H+  (cytosol)
   Genes: 868169.3.1745_56.peg

74. Donepezil Metabolite M11 beta-glucuronidase
   Donepezil Metabolite M11 + H2O → 6-O-Desmethyldonepezil + D-glucuronate  (cytosol)
   Genes: 868169.3.1745_56.peg

75. Donepezil Metabolite M12 beta-glucuronidase
   Donepezil Metabolite M12 + H2O → 5-O-Desmethyl Donepezil + D-glucuronate  (cytosol)
   Genes: 868169.3.1745_56.peg

76. Donepezil Metabolite M13 beta-glucuronidase
   Donepezil Metabolite M13 + H2O → Donepezil Metabolite M9 + D-glucuronate  (cytosol)
   Genes: 868169.3.1745_56.peg

77. Donepezil Metabolite M14 beta-glucuronidase
   Donepezil Metabolite M14 + H2O → Donepezil Metabolite M9 + D-glucuronate  (cytosol)
   Genes: 868169.3.1745_56.peg

78. Etravarine Dihydroxylated Glucuronide beta-glucuronidase
   Etravarine Dihydroxylated Glucuronide + H2O → Etravarine Dihydroxylated (M4, M5, M6) + D-glucuronate + H+  (cytosol)
   Genes: 868169.3.1745_56.peg

79. Dihydroxyvoriconazole Glucuronide beta-glucuronidase
   Dihydroxyvoriconazole Glucuronide + H2O → Dihydroxyvoriconazole + D-glucuronate + H+  (cytosol)
   Genes: 868169.3.1745_56.peg

80. Dextrorphan O-Glucuronide beta-glucuronidase
   Dextrorphan O-Glucuronide + H2O → Dextrorphan + D-glucuronate + H+  (cytosol)
   Genes: 868169.3.1745_56.peg

81. Efavirenz Glucuronide beta-glucuronidase
   Efavirenz Glucuronide + H2O → Efavirenz + D-glucuronate + H+  (cytosol)
   Genes: 868169.3.1745_56.peg

82. Eltrombopag Glucuronide (M2) beta-glucuronidase
   Eltrombopag Glucuronide (M2) + H2O → Eltrombopag + D-glucuronate + H+  (cytosol)
   Genes: 868169.3.1745_56.peg

83. Eltrombopag M4 (Glucuronide Conjugate) beta-glucuronidase
   Eltrombopag M4 (Glucuronide Conjugate) + H2O → D-glucuronate + H+ + Sb_Y (Intermediate Of M4)  (cytosol)
   Genes: 868169.3.1745_56.peg

84. Estradiol-17-glucuronide beta-glucuronidase
   17beta-estradiol 3-glucosiduronic acid + H2O → Estradiol c + D-glucuronate + H+  (cytosol)
   Genes: 868169.3.1745_56.peg

85. Estriol-16-glucuronide beta-glucuronidase
   16-Glucuronide-estriol + H2O → Estriol c + D-glucuronate + H+  (cytosol)
   Genes: 868169.3.1745_56.peg

86. Estrone-3-glucuronide beta-glucuronidase
   estrone 3-glucosiduronic acid + H2O → Estrone cytosol + D-glucuronate + H+  (cytosol)
   Genes: 868169.3.1745_56.peg

87. Ezetimibe Glucuronide beta-glucuronidase
   Ezetimibe Glucuronide + H2O → Ezetimibe + D-glucuronate  (cytosol)
   Genes: 868169.3.1745_56.peg

88. Cytosine Deaminase (5-Fluorocytosine)
   5-Fluorocytosine + H2O + H+ → 5-Fluorouracil + Ammonium  (cytosol)
   Genes: 868169.3.366.peg

89. Cytosine Deaminase (5-Fluorocytosine), periplasmatic
   5-Fluorocytosine + H2O + H+ → 5-Fluorouracil + Ammonium  (periplasm)

90. fluvstatin-glucuronide beta-glucuronidase
   fluvstatin-glucuronide + H2O → fluvastatin + D-glucuronate  (cytosol)
   Genes: 868169.3.1745_56.peg

91. des-isopropyl-dihydro-fluvastatin-tetranor-glucuronide beta-glucuronidase
   des-isopropyl-dihydro-fluvastatin-tetranor-glucuronide + H2O → des-isopropyl-dihydro-fluvastatin-tetranor + D-glucuronate  (cytosol)
   Genes: 868169.3.1745_56.peg

92. Galantamine Glucuronide beta-glucuronidase
   Galantamine Glucuronide + H2O → D-glucuronate + Galantamine  (cytosol)
   Genes: 868169.3.1745_56.peg

93. Gemfibrozil 1-O-Beta-Glucuronide beta-glucuronidase
   Gemfibrozil 1-O-Beta-Glucuronide + H2O → D-glucuronate + Gemfibrozil + H+  (cytosol)
   Genes: 868169.3.1745_56.peg

94. M3 Glucuronide beta-glucuronidase
   M3 Glucuronide + H2O → D-glucuronate + Gemfibrozil M3 (Benzoic Acid Metabolite) + H+  (cytosol)
   Genes: 868169.3.1745_56.peg

95. M2 Glucuronide beta-glucuronidase
   M2 Glucuronide + H2O → D-glucuronate + Gemfibrozil M2 (Benzyl Alcohol Metabolite) + H+  (cytosol)
   Genes: 868169.3.1745_56.peg

96. M1 Glucuronide beta-glucuronidase
   M1 Glucuronide + H2O → D-glucuronate + Gemfibrozil M1 (4-Ring Hydroxylated Metabolite) + H+  (cytosol)
   Genes: 868169.3.1745_56.peg

97. glucuronide-thiomethyl-acetaminophen conjugate beta-glucuronidase
   glucuronide-thiomethyl-acetaminophen conjugate + H2O → D-glucuronate + thiomethyl-conjugate-acetaminophen  (cytosol)
   Genes: 868169.3.1745_56.peg

98. H+/K+ Gastric/Non-Gastric P-ATPase And ABC ATPase, periplasmatic, EC 3.6.3.10, 3.6.3.12
   ATP [cytosol] + H2O [cytosol] + potassium [periplasm] → ADP [cytosol] + H+ [periplasm] + potassium [cytosol] + phosphate [cytosol]

99. Hesperetin 3 7-Diglucuronide beta-glucuronidase
   H2O + Hesperetin 3,7-Diglucuronide → D-glucuronate + Hesperetin 7-O-Glucuronide (Aglycone Of Hesperidin)  (cytosol)
   Genes: 868169.3.1745_56.peg

100. Hesperetin 7-O-Glucuronide (Aglycone Of Hesperidin) beta-glucuronidase
   H2O + Hesperetin 7-O-Glucuronide (Aglycone Of Hesperidin) → D-glucuronate + Hesperetin  (cytosol)
   Genes: 868169.3.1745_56.peg

101. Hesperetin 3 7-Diglucuronide beta-glucuronidase
   H2O + Hesperetin 3,7-Diglucuronide → D-glucuronate + Hesperetin 3-O-Glucuronide (Aglycone Of Hesperidin)  (cytosol)
   Genes: 868169.3.1745_56.peg

102. Hesperetin 3-O-Glucuronide (Aglycone Of Hesperidin) beta-glucuronidase
   H2O + Hesperetin 3-O-Glucuronide (Aglycone Of Hesperidin) → D-glucuronate + Hesperetin  (cytosol)
   Genes: 868169.3.1745_56.peg

103. Hesperetin 3-O-Glucuronide 7-Sulfate beta-glucuronidase
   H2O + Hesperetin 3-O-Glucuronide 7-Sulfate → D-glucuronate + H+ + Hesperetin 7-O-Sulfate  (cytosol)
   Genes: 868169.3.1745_56.peg

104. Hesperetin 7-O-Glucuronide 3-Sulfate beta-glucuronidase
   H2O + Hesperetin 7-O-Glucuronide 3-Sulfate → D-glucuronate + H+ + Hesperetin 3-O-Sulfate  (cytosol)
   Genes: 868169.3.1745_56.peg

105. ibuprofen acyl glucuronide beta-glucuronidase
   H2O + ibuprofen acyl glucuronide → D-glucuronate + H+ + ibuprofen-S  (cytosol)
   Genes: 868169.3.1745_56.peg

106. Indomethacin Glucuronide beta-glucuronidase
   H2O + Indomethacin Glucuronide → D-glucuronate + H+ + Indomethacin  (cytosol)
   Genes: 868169.3.1745_56.peg

107. Indanyl Glucuronide M1 beta-glucuronidase
   H2O + Indanyl Glucuronide M1 → D-glucuronate + H+ + Indinavir  (cytosol)
   Genes: 868169.3.1745_56.peg

108. 5-aminosalicylic acid acetylation
   Acetyl-CoA + Isoniazid ⇌ N-Acetylisoniazid + CoA  (cytosol)
   Genes: 868169.3.1563_48.peg

109. Isosorbide 5-Mononitrate 2-Beta-D-Glucuronide beta-glucuronidase
   H2O + Isosorbide 5-Mononitrate 2-Beta-D-Glucuronide → D-glucuronate + Isosorbide 5-Mononitrate  (cytosol)
   Genes: 868169.3.1745_56.peg

110. Ketoprofen Glucuronide beta-glucuronidase
   H2O + Ketoprofen Glucuronide → D-glucuronate + H+ + Ketoprofen (2-(3-Benzoylphenyl)Propionic Acid)  (cytosol)
   Genes: 868169.3.1745_56.peg

111. Losartan-N1-glucuronide beta-glucuronidase
   H2O + Losartan-N1-glucuronide → D-glucuronate + H+ + Losartan  (cytosol)
   Genes: 868169.3.1745_56.peg

112. Losartan-M4 (glucuronide derivative) beta-glucuronidase
   H2O + Losartan-M4 (glucuronide derivative) → D-glucuronate + H+ + Losartan-E3174/ losartan-M6  (cytosol)
   Genes: 868169.3.1745_56.peg

113. Losartan-N2-glucuronide / Losartan-M7 beta-glucuronidase
   H2O + Losartan-N2-glucuronide / Losartan-M7 → D-glucuronate + H+ + Losartan  (cytosol)
   Genes: 868169.3.1745_56.peg

114. Midazolam-glucuronide beta-glucuronidase
   H2O + Midazolam-Glucuronide → D-glucuronate + H+ + Midazolam  (cytosol)
   Genes: 868169.3.1745_56.peg

115. Midazolam Glucuronide beta-glucuronidase
   H2O + Midazolam Glucuronide → D-glucuronate + Midazolam  (cytosol)
   Genes: 868169.3.1745_56.peg

116. Misonidazole Glucuronide beta-glucuronidase
   H2O + Misonidazole Glucuronide → D-glucuronate + Misonidazole  (cytosol)
   Genes: 868169.3.1745_56.peg

117. Morphine 3-Glucuronide beta-glucuronidase
   H2O + Morphine 3-Glucuronide → D-glucuronate + H+ + Morphine  (cytosol)
   Genes: 868169.3.1745_56.peg

118. Morphine 6-Glucuronide beta-glucuronidase
   H2O + Morphine 6-Glucuronide → D-glucuronate + H+ + Morphine  (cytosol)
   Genes: 868169.3.1745_56.peg

119. Metronidazole Beta-D-Glucuronide beta-glucuronidase
   H2O + Metronidazole Beta-D-Glucuronide → D-glucuronate + Metronidazole  (cytosol)
   Genes: 868169.3.1745_56.peg

120. Nisoldipine (M5) Glucuronide beta-glucuronidase
   H2O + Nisoldipine (M5) Glucuronide → D-glucuronate + H+ + Nisoldipine (M5)  (cytosol)
   Genes: 868169.3.1745_56.peg

121. Norverapamil Glucuronide beta-glucuronidase
   H2O + H+ + Norverapamil Glucuronide → D-glucuronate + Norverapamil  (cytosol)
   Genes: 868169.3.1745_56.peg

122. beta-glucuronidase reaction product export Norverapamil, periplasmatic
   Norverapamil [cytosol] → Norverapamil [periplasm]

123. Nitrazepam Microbiota nitroreduction, periplasmatic
   3 H+ [periplasm] + 3 NADPH [cytosol] + Nitrazepam, Benzalin, Neozepam [periplasm] ⇌ 7-Amino Nitrozepam [periplasm] + 2 H2O [periplasm] + 3 NADP+ [cytosol]

124. N-Hydroxylated Phenacetin Glucuronide beta-glucuronidase
   N-Hydroxylated Phenacetin Glucuronide + H2O → N-Hydroxylated Phenacetin + D-glucuronate  (cytosol)
   Genes: 868169.3.1745_56.peg

125. O-Desmethylepigalantamine Glucuronide beta-glucuronidase
   H2O + O-Desmethylepigalantamine Glucuronide → D-glucuronate + O-Desmethylepigalantamine  (cytosol)
   Genes: 868169.3.1745_56.peg

126. O-Desmethylgalantamine Glucuronide beta-glucuronidase
   H2O + O-Desmethylgalantamine Glucuronide → D-glucuronate + O-Desmethylgalantamine  (cytosol)
   Genes: 868169.3.1745_56.peg

127. Etravarine Monohydroxylated Glucuronide (M7) beta-glucuronidase
   H2O + Etravarine Monohydroxylated Glucuronide (M7) → D-glucuronate + H+ + Etravarine Monohydroxylated (M1, M2, M3)  (cytosol)
   Genes: 868169.3.1745_56.peg

128. Phenobarbital O-Glucuronide beta-glucuronidase
   H2O + Phenobarbital O-Glucuronide → D-glucuronate + P-Hydroxyphenobarbital  (cytosol)
   Genes: 868169.3.1745_56.peg

129. 3-(3-Hydroxyphenyl)Propionate Glucuronide beta-glucuronidase
   H2O + 3-(3-Hydroxyphenyl)Propionate Glucuronide → D-glucuronate + p-hydroxyphenylpropionic acid  (cytosol)
   Genes: 868169.3.1745_56.peg

130. Phenacetin Glucuronide beta-glucuronidase
   H2O + Phenacetin Glucuronide → N-Hydroxylated Phenacetin + D-glucuronate  (cytosol)
   Genes: 868169.3.1745_56.peg

131. Probenecid Acyl Beta-D-Glucuronide beta-glucuronidase
   H2O + Probenecid Acyl Beta-D-Glucuronide → D-glucuronate + H+ + Probenecid  (cytosol)
   Genes: 868169.3.1745_56.peg

132. Prontosil Glucuronide beta-glucuronidase
   H2O + Prontosil Glucuronide → D-glucuronate + Prontosil  (cytosol)
   Genes: 868169.3.1745_56.peg

133. Propranolol Glucuronide beta-glucuronidase
   H2O + Propranolol Glucuronide → D-glucuronate + Propranolol  (cytosol)
   Genes: 868169.3.1745_56.peg

134. Paroxetine Mii Glucuronide beta-glucuronidase
   H2O + Paroxetine Mii Glucuronide → D-glucuronate + H+ + Paroxetine Mii  (cytosol)
   Genes: 868169.3.1745_56.peg

135. Paroxetine Mi Glucuronide beta-glucuronidase
   H2O + Paroxetine Mi Glucuronide → D-glucuronate + H+ + Paroxetine Mi  (cytosol)
   Genes: 868169.3.1745_56.peg

136. pitavastatin-glucuronide beta-glucuronidase
   2 H2O + pitavastatin-glucuronide → 2 D-glucuronate + 2 H+ + pitavastatin  (cytosol)
   Genes: 868169.3.1745_56.peg

137. pravastatin glucuronide beta-glucuronidase
   H2O + pravastatin glucuronide → D-glucuronate + pravastatin  (cytosol)
   Genes: 868169.3.1745_56.peg

138. Lactam N-Glucuronide Of R406 beta-glucuronidase
   H2O + Lactam N-Glucuronide Of R406 → D-glucuronate + H+ + R406  (cytosol)
   Genes: 868169.3.1745_56.peg

139. Glucuronide R529 beta-glucuronidase
   H2O + Glucuronide R529 → D-glucuronate + H+ + R529  (cytosol)
   Genes: 868169.3.1745_56.peg

140. Regorafenib-glucuronide beta-glucuronidase
   H2O + regorafenib-N-ß-glucuronide → D-glucuronate + H+ + Regorafenib  (cytosol)
   Genes: 868169.3.1745_56.peg

141. Repaglinide Acyl-Beta-D-Glucuronide beta-glucuronidase
   H2O + Repaglinide Acyl-Beta-D-Glucuronide → D-glucuronate + H+ + Repaglinide  (cytosol)
   Genes: 868169.3.1745_56.peg

142. SKF 104557 Carbamyl Glucuronide beta-glucuronidase
   H2O + SKF 104557 Carbamyl Glucuronide → CO2 + D-glucuronate + H+ + SKF 104557 (N-Despropyl Ropinirole)  (cytosol)
   Genes: 868169.3.1745_56.peg

143. SKF 96990 Glucuronide beta-glucuronidase
   H2O + SKF 96990 Glucuronide → D-glucuronate + SKF 96990  (cytosol)
   Genes: 868169.3.1745_56.peg

144. SKF 89124 Glucuronide beta-glucuronidase
   H2O + SKF 89124 Glucuronide → D-glucuronate + Hydroxy Ropinirole  (cytosol)
   Genes: 868169.3.1745_56.peg

145. rosuvastatin-glucuronide beta-glucuronidase
   2 H2O + rosuvastatin-glucuronide → 2 D-glucuronate + 2 H+ + rosuvastatin  (cytosol)
   Genes: 868169.3.1745_56.peg

146. R-6-Hydroxywarfarin Glucuronate beta-glucuronidase
   R-6-Hydroxywarfarin Glucuronate + H2O → R-6-Hydroxywarfarin + D-glucuronate + 2 H+  (cytosol)
   Genes: 868169.3.1745_56.peg

147. R-7-Hydroxy Warfarin Glucuronate beta-glucuronidase
   R-7-Hydroxy Warfarin Glucuronate + H2O → R-7-Hydroxywarfarin + D-glucuronate + 2 H+  (cytosol)
   Genes: 868169.3.1745_56.peg

148. R-8-Hydroxywarfarin Glucuronate beta-glucuronidase
   R-8-Hydroxywarfarin Glucuronate + H2O → R-8-Hydroxywarfarin + D-glucuronate + 2 H+  (cytosol)
   Genes: 868169.3.1745_56.peg

149. SCH 488128 beta-glucuronidase
   H2O + SCH 488128 → Ezetimibe + D-glucuronate  (cytosol)
   Genes: 868169.3.1745_56.peg

150. SCH 57871 Glucuronide beta-glucuronidase
   H2O + SCH 57871 Glucuronide → D-glucuronate + SCH 57871  (cytosol)
   Genes: 868169.3.1745_56.peg

151. Selenate reductase (2-demethylmenaquinone), periplasmatic
   2-Demethylmenaquinol 8 [cytosol] + selenate [periplasm] → 2-Demethylmenaquinone 8 [cytosol] + H2O [periplasm] + selenite [periplasm]

152. Selenate reductase (Menaquinol), periplasmatic
   Menaquinol 8 [cytosol] + selenate [periplasm] → H2O [periplasm] + Menaquinone 8 [cytosol] + selenite [periplasm]

153. Nw 1689 Acyl Glucuronide beta-glucuronidase
   H2O + Nw 1689 Acyl Glucuronide → D-glucuronate + H+ + Nw 1689 (N-Dealkylated Safinamide)  (cytosol)
   Genes: 868169.3.1745_56.peg

154. Sulfathiazole Glucuronide beta-glucuronidase
   H2O + Sulfathiazole Glucuronide → D-glucuronate + Sulfathiazole  (cytosol)
   Genes: 868169.3.1745_56.peg

155. simvastatin-acyl-glucuronide beta-glucuronidase
   H2O + simvastatin-acyl-glucuronide → D-glucuronate + H+ + simvastatin dihydroxy acid form  (cytosol)
   Genes: 868169.3.1745_56.peg

156. 2-Sulfamoylacetylphenol Glucuronide beta-glucuronidase
   H2O + 2-Sulfamoylacetylphenol Glucuronide → D-glucuronate + H+ + 2-Sulfamoylacetylphenol  (cytosol)
   Genes: 868169.3.1745_56.peg

157. SN38 glucuronide beta-glucuronidase
   H2O + SN38 glucuronide → D-glucuronate + H+ + SN-38  (cytosol)
   Genes: 868169.3.1745_56.peg

158. Sulfinpyrazone Glucuronide beta-glucuronidase
   H2O + Sulfinpyrazone Glucuronide → D-glucuronate + Sulfinpyrazone  (cytosol)
   Genes: 868169.3.1745_56.peg

159. Sulfinpyrazone Sulfone Glucuronide beta-glucuronidase
   H2O + Sulfinpyrazone Sulfone Glucuronide → D-glucuronate + Sulfinpyrazone Sulfone  (cytosol)
   Genes: 868169.3.1745_56.peg

160. Sitagliptin M3 (Ether Glucuronide Conjugate Of A Hydroxylated Derivative) beta-glucuronidase
   H2O + Sitagliptin M3 (Ether Glucuronide Conjugate Of A Hydroxylated Derivative) → D-glucuronate + Sitagliptin  (cytosol)
   Genes: 868169.3.1745_56.peg

161. Sitagliptin M4 (N-Carbomyl Glucuronide Conjugate) beta-glucuronidase
   H2O + H+ + Sitagliptin M4 (N-Carbomyl Glucuronide Conjugate) → CO2 + D-glucuronate + Sitagliptin  (cytosol)
   Genes: 868169.3.1745_56.peg

162. S-4-Hydroxywarfarin Glucuronate beta-glucuronidase
   S-4-Hydroxywarfarin Glucuronate + H2O → S-4-Hydroxywarfarin + D-glucuronate + 2 H+  (cytosol)
   Genes: 868169.3.1745_56.peg

163. S-6-Hydroxywarfarin Glucuronate beta-glucuronidase
   S-6-Hydroxywarfarin Glucuronate + H2O → S-6-Hydroxywarfarin + D-glucuronate + 2 H+  (cytosol)
   Genes: 868169.3.1745_56.peg

164. N-(2-Methyl-3-Chlorophenyl)-Anthranilic Acid beta-glucuronidase
   H2O + N-(2-Methyl-3-Chlorophenyl)-Anthranilic Acid → D-glucuronate + H+ + Tolfenamic Acid  (cytosol)
   Genes: 868169.3.1745_56.peg

165. Troglitazone Glucuronide beta-glucuronidase
   H2O + Troglitazone Glucuronide → D-glucuronate + Troglitazone  (cytosol)
   Genes: 868169.3.1745_56.peg

166. NAD(P) transhydrogenase, periplasmatic, EC 1.6.1.1
   2 H+ [periplasm] + NADH [cytosol] + NADP+ [cytosol] → 2 H+ [cytosol] + NAD+ [cytosol] + NADPH [cytosol]

167. N-(2-Hydroxymethyl-3-Chlorophenyl)-Anthranilic Acid beta-glucuronidase
   H2O + N-(2-Hydroxymethyl-3-Chlorophenyl)-Anthranilic Acid → D-glucuronate + H+ + Tolfenamic Acid 2  (cytosol)
   Genes: 868169.3.1745_56.peg

168. N-(2-Hydroxymethyl-3-Chloro-4-Hydroxyphenyl)-Anthranilic Acid beta-glucuronidase
   H2O + N-(2-Hydroxymethyl-3-Chloro-4-Hydroxyphenyl)-Anthranilic Acid → D-glucuronate + H+ + Tolfenamic Acid 2A  (cytosol)
   Genes: 868169.3.1745_56.peg

169. N-(2-Formyl-3-Chlorophenyl) Anthranilic Acid beta-glucuronidase
   H2O + N-(2-Formyl-3-Chlorophenyl) Anthranilic Acid → D-glucuronate + H+ + Tolfenamic Acid 3  (cytosol)
   Genes: 868169.3.1745_56.peg

170. Tolfenamic Acid M4A beta-glucuronidase
   H2O + Tolfenamic Acid M4A → D-glucuronate + H+ + Tolfenamic Acid 1A  (cytosol)
   Genes: 868169.3.1745_56.peg

171. N-(2-Methyl-3- Chloro-4-Hydroxyphenyl)-Anthranilic Acid beta-glucuronidase
   H2O + N-(2-Methyl-3- Chloro-4-Hydroxyphenyl)-Anthranilic Acid → D-glucuronate + H+ + Tolfenamic Acid 1A  (cytosol)
   Genes: 868169.3.1745_56.peg

172. Tolfenamic Acid M5A beta-glucuronidase
   H2O + Tolfenamic Acid M5A → D-glucuronate + Tolfenamic Acid 1B  (cytosol)
   Genes: 868169.3.1745_56.peg

173. Tolfenamic Acid M5B beta-glucuronidase
   H2O + Tolfenamic Acid M5B → D-glucuronate + N-(2-Methyl-3-Chloro-5-Hydroxyphenyl)-Anthranilic Acid  (cytosol)
   Genes: 868169.3.1745_56.peg

174. N-(2-Methyl-3-Chloro-5-Hydroxyphenyl)-Anthranilic Acid beta-glucuronidase
   H2O + N-(2-Methyl-3-Chloro-5-Hydroxyphenyl)-Anthranilic Acid → D-glucuronate + H+ + Tolfenamic Acid 1B  (cytosol)
   Genes: 868169.3.1745_56.peg

175. N-(2-Carboxy-3-Chlorophenyl)-Anthranilic Acid beta-glucuronidase
   H2O + N-(2-Carboxy-3-Chlorophenyl)-Anthranilic Acid → D-glucuronate + H+ + Tolfenamic Acid 4  (cytosol)
   Genes: 868169.3.1745_56.peg

176. N-(2-Methyl-3-Chloro-4-Metoxyphenyl)-Anthranilic Acid beta-glucuronidase
   H2O + N-(2-Methyl-3-Chloro-4-Metoxyphenyl)-Anthranilic Acid → D-glucuronate + H+ + Tolfenamic Acid 1X  (cytosol)
   Genes: 868169.3.1745_56.peg

177. Telmisartan Glucuronide beta-glucuronidase
   H2O + Telmisartan Glucuronide → D-glucuronate + H+ + Telmisartan  (cytosol)
   Genes: 868169.3.1745_56.peg

178. Tolcapone N-Acetyl Amino Glucuronide beta-glucuronidase
   H2O + Tolcapone N-Acetyl Amino Glucuronide → D-glucuronate + Tolcapone N-Acetyl Amino Metabolite  (cytosol)
   Genes: 868169.3.1745_56.peg

179. Tolcapone Amine Glucuronide beta-glucuronidase
   H2O + Tolcapone Amine Glucuronide → D-glucuronate + Tolcapone Amine Derivative  (cytosol)
   Genes: 868169.3.1745_56.peg

180. Tolcapone 3-Beta-D-Glucuronide beta-glucuronidase
   H2O + Tolcapone 3-Beta-D-Glucuronide → D-glucuronate + Tolcapone  (cytosol)
   Genes: 868169.3.1745_56.peg

181. Tempol 1-O-Glucuronide And 4-O-Glucoside beta-glucuronidase
   H2O + Tempol 1-O-Glucuronide And 4-O-Glucoside → D-glucuronate + H+ + Tempol 4-O-Glucoside  (cytosol)
   Genes: 868169.3.1745_56.peg

182. Tempol 4-O-Glucuronide beta-glucuronidase
   H2O + Tempol 4-O-Glucuronide → D-glucuronate + H+ + Tempol Hydroxylamine  (cytosol)
   Genes: 868169.3.1745_56.peg

183. thiomethyl-sulphoxide-acetaminophen-glucuronide beta-glucuronidase
   H2O + thiomethyl-sulphoxide-acetaminophen-glucuronide → D-glucuronate + thiomethyl-sulphoxide-conjugate-acetaminophen  (cytosol)
   Genes: 868169.3.1745_56.peg

184. Eltrombopag M3 (Glucuronide Conjugate) beta-glucuronidase
   2 S-Adenosyl-L-homocysteine + Eltrombopag M3 (Glucuronide Conjugate) + 4 H+ + 2 NADH → 2 S-Adenosyl-L-methionine + D-glucuronate + 2 NAD+ + Sb-611855 (Intermediate Of M3)  (cytosol)
   Genes: 868169.3.1745_56.peg

185. glucuronide-conjugate of 3-methoxy-acetaminophen beta-glucuronidase
   S-Adenosyl-L-methionine + glucuronide-conjugate of 3-methoxy-acetaminophen + H2O → 3-methoxy-acetaminophen + S-Adenosyl-L-homocysteine + D-glucuronate + H+  (cytosol)
   Genes: 868169.3.1745_56.peg

Genes: 868169.3.1745_56.peg, 868169.3.2378_36.peg, 868169.3.1563_48.peg, 868169.3.366.peg

Subsystem: Drug metabolism